# Cardiolipin Biosynthesis CL(20:3(11Z,14Z,17Z)/22:6(4Z,7Z,10Z,13Z,16Z,19Z)/18:4(6Z,9Z,12Z,15Z)/16:0) (SMP0256311)

Organism: Homo sapiens
Category: Metabolite Pathway / Metabolic

## Description
Cardiolipin (CL) is an important component of the inner mitochondrial membrane where it constitutes about 20% of the total lipid composition. It is essential for the optimal function of numerous enzymes that are involved in mitochondrial energy metabolism (Wikipedia). Cardiolipin biosynthesis occurs mainly in the mitochondria, but there also exists an alternative synthesis route for CDP-diacylglycerol that takes place in the endoplasmic reticulum. This second route may supplement this pathway. All membrane-localized enzymes are coloured dark green in the image. First, dihydroxyacetone phosphate (or glycerone phosphate) from glycolysis is used by the cytosolic enzyme glycerol-3-phosphate dehydrogenase [NAD(+)] to synthesize sn-glycerol 3-phosphate. Second, the mitochondrial outer membrane enzyme glycerol-3-phosphate acyltransferase esterifies an acyl-group to the sn-1 position of sn-glycerol 3-phosphate to form 1-acyl-sn-glycerol 3-phosphate (lysophosphatidic acid or LPA). Third, the enzyme 1-acyl-sn-glycerol-3-phosphate acyltransferase converts LPA into phosphatidic acid (PA or 1,2-diacyl-sn-glycerol 3-phosphate) by esterifying an acyl-group to the sn-2 position of the glycerol backbone. PA is then transferred to the inner mitochondrial membrane to continue cardiolipin synthesis. Fourth, magnesium-dependent phosphatidate cytidylyltransferase catalyzes the conversion of PA into CDP-diacylglycerol. Fifth, CDP-diacylglycerol--glycerol-3-phosphate 3-phosphatidyltransferase synthesizes phosphatidylglycerophosphate (PGP). Sixth, phosphatidylglycerophosphatase and protein-tyrosine phosphatase dephosphorylates PGP to form phosphatidylglycerol (PG). Last, cardiolipin synthase catalyzes the synthesis of cardiolipin by transferring a phosphatidyl group from a second CDP-diacylglycerol to PG. It requires a divalent metal cation cofactor.

## Proteins
Glycerol-3-phosphate dehydrogenase [NAD(+)], cytoplasmic (GPD1, P21695); 1-Acyl-sn-glycerol-3-phosphate acyltransferase epsilon (AGPAT5, Q9NUQ2); Phosphatidate cytidylyltransferase 2 (CDS2, O95674); CDP-diacylglycerol--glycerol-3-phosphate 3-phosphatidyltransferase, mitochondrial (PGS1, Q32NB8); Phosphatidylglycerophosphatase and protein-tyrosine phosphatase 1 (PTPMT1, Q8WUK0); Cardiolipin synthase (CRLS1, Q9UJA2); Glycerol-3-phosphate acyltransferase

## Genes in the diagram
GPAM

## Metabolites
Coenzyme A; Cytidine monophosphate; Cytidine triphosphate; Dihydroxyacetone phosphate; Docosahexaenoyl-CoA; Eicosatrienoyl-CoA; Glycerol 3-phosphate; Hydrogen Ion; NAD; NADH; PG(16:0/16:0); Phosphate; Pyrophosphate; Water

## Reactions among these elements
1. Dihydroxyacetone phosphate + NADH => Glycerol 3-phosphate + NAD; catalyst: Glycerol-3-phosphate dehydrogenase [NAD(+)], cytoplasmic (GPD1)

## References
PMID 16678169, PMID 21173190, PMID 22409430, PMID 18238778, PMID 16460752, PMID 24549054, PMID 7772607, PMID 14702039, PMID 17974005